Phenylalanine metabolism in Saccharomyces cerevisiae S288C
Subsystem of The Consensus Genome-Scale Metabolic Model of Yeast (hongzhonglu/digital_cell_course), a genome-scale metabolic model of Saccharomyces cerevisiae S288C. It holds 4 reactions and 7 genes.

- H+ + NADH + phenylacetaldehyde => 2-phenylethanol + NAD in the cytoplasm. aldehyde dehydrogenase (2-phenylethanol, NAD) (EC 1.1.1.-, 1.1.1.1, 1.1.1.284), encoded by ADH5 or SFA1 or ADH1. PMID 12702265.
- H+ + NADH + phenylacetaldehyde => 2-phenylethanol + NAD in the mitochondrion. aldehyde dehydrogenase (2-phenylethanol, NAD) (EC 1.1.1.1), encoded by ADH4 or ADH3. PMID 12499363.
- H+ + NADPH + phenylacetaldehyde => 2-phenylethanol + NADP(+) in the cytoplasm. aldehyde dehydrogenase (2-phenylethanol, NADP) (EC 1.1.1.2), encoded by ADH7 or ADH6. PMID 11742541, 12423374.
- H+ + phenylacetic acid => 4-hydroxyphenyl acetate in the cytoplasm. R06790, no gene assigned. metabolites observed in metabolomics data (PR #156) | MetaNetX ID curated (PR #220)